AGORA2 Streptococcus mutans AC4446: CoA synthesis
Organism: Streptococcus mutans AC4446
11 reactions and 12 genes.

- apoprotein + Coenzyme A -> acyl carrier protein + proton + adenosine 3,5-bismonophosphate(4-) in the cytosol. acyl-carrier protein synthase (EC 2.7.8.7), encoded by D819_RS02300.
- ATP + (R)-Pantothenate -> D-4-Phosphopantothenate + ADP + proton in the cytosol. Pantothenate Kinase (EC 2.7.1.33), encoded by D819_RS04780 or D819_RS04780.
- D-4-Phosphopantothenate + ATP + L-cysteine -> N-((R)-4-Phosphopantothenoyl)-L-cysteine + AMP + proton + Diphosphate in the cytosol. Phosphopantothenate-Cysteine Ligase (EC 6.3.2.-, 6.3.2.5), encoded by D819_RS05015.
- N-((R)-4-Phosphopantothenoyl)-L-cysteine + proton -> Carbon dioxide + Pantetheine 4-phosphate in the cytosol. Phosphopantothenoylcysteine Decarboxylase (EC 4.1.1.36), encoded by (WP_002277386.1 or D819_RS05010) and D819_RS05015.
- ATP + proton + Pantetheine 4-phosphate -> Dephospho-CoA + Diphosphate in the cytosol. Phosphopantetheine Adenylyltransferase (Ec 2.7.7.3), encoded by D819_RS07455.
- ATP + Dephospho-CoA -> ADP + Coenzyme A + proton in the cytosol. Dephospho Coenzyme A Kinase (EC 2.7.1.24), encoded by WP_002311739.1 or D819_RS02790.
- ATP + pantetheine <-> ADP + proton + Pantetheine 4-phosphate in the cytosol. ATP:Pantothenate 4-Phosphotransferase (EC 2.7.1.33), encoded by D819_RS04780.
- D-4-Phosphopantothenate + CTP + L-cysteine -> N-((R)-4-Phosphopantothenoyl)-L-cysteine + CMP + proton + Diphosphate in the cytosol. (R)-4-Phosphopantothenate:L-Cysteine Ligase Ec:6.3.2.5, encoded by D819_RS05015.
- 2-Dehydropantoate <-> 3-methyl-2-oxobutanoate + formaldehyde in the cytosol. 2 dehydropantoate formaldehyde lyase 3 methyl 2 oxobutanoate forming, encoded by D819_RS09485.
- 3-methyl-2-oxobutanoate + Water + 5,10-Methylenetetrahydrofolate -> 2-Dehydropantoate + 5,6,7,8-Tetrahydrofolate in the cytosol. 3-methyl-2-oxobutanoate hydroxymethyltransferase (EC 2.1.2.11), encoded by D819_RS09485.
- 2-Dehydropantoate + proton + Nicotinamide adenine dinucleotide phosphate - reduced <-> Nicotinamide adenine dinucleotide phosphate + (R)-Pantoate in the cytosol. 2 dehydropantoate 2 reductase (EC 1.1.1.169), encoded by (ilvC [WP_002262760.1] or D819_RS08725) or WP_002277913.1 or WP_002277913.1.